Ubiquinone and other terpenoid-quinone biosynthesis in Methylocystis bryophila
Subsystem of mbry_add_from_modelseed_3 (xinlia/BuildGEM), a genome-scale metabolic model of Methylocystis bryophila. It holds 8 reactions.
The model file names no subsystems; reactions are grouped by the subsystem or pathway that their identifiers have in BiGG, VMH, KEGG or MetaCyc, so a group may be only a fragment of its pathway.

1. S-adenosyl-L-methionine:3-polyprenylcatechol 1-O-methyltransferase (rxn14029_c0), EC 2.1.1.-, 2.1.1.222
   S-Adenosyl-L-methionine + 3-Polyprenylcatechol → S-Adenosyl-homocysteine + 2-Polyprenyl-6-methoxyphenol + H+  (cytosol)

2. Polyisopentenylpyrolinate:4-hydroxybenzoate nonaprenyltransferase (rxn11643_c0), EC 2.5.1.-, 2.5.1.39
   4-Hydroxybenzoate + Polyprenyl diphosphate → 4-Hydroxy-3-polyprenylbenzoate + PPi + H+  (cytosol)

3. S-adenosyl-L-methione:demethylmenaquinol methyltransferase (rxn16584_c0), EC 2.1.1.163
   Demethylmenaquinol + S-Adenosyl-L-methionine → Menaquinol + S-Adenosyl-homocysteine + H+  (cytosol)

4. S-adenosyl-L-methionine:2-methoxy-6-all-trans-polyprenyl-1,4-benzoquinol 5-C-methyltransferase (rxn16585_c0), EC 2.1.1.201
   2-Methoxy-6-all-trans-polyprenyl-1,4-benzoquinol + S-Adenosyl-L-methionine → 6-Methoxy-3-methyl-2-all-trans-polyprenyl-1,4-benzoquinol + S-Adenosyl-homocysteine + H+  (cytosol)

5. NADH:menaquinone oxidoreductase (rxn11156_c0), EC 1.6.5.2
   mql7 + NADH + H+ → NAD + Menaquinol  (cytosol)

6. NADH:phylloquinone oxidoreductase (rxn11994_c0), EC 1.6.5.2
   Vitamin K1 + AH2 → A + Phytonadiol  (cytosol)

7. L-Tyrosine:2-oxoglutarate aminotransferase (rxn00527_c0), EC 2.6.1.1, 2.6.1.5, 2.6.1.57
   2-Oxoglutarate + L-Tyrosine ⇌ L-Glutamate + p-hydroxyphenylpyruvate  (cytosol)

8. 4-Hydroxyphenylpyruvate:oxygen oxidoreductase (hydroxylating,decarboxylating) (rxn01827_c0), EC 1.13.11.27
   O2 + p-hydroxyphenylpyruvate → Homogentisate + CO2  (cytosol)